Organism: Bos taurus
Category: Metabolite Pathway / Metabolic
Propagated by homology from SMP0018241

Reactions among these elements
1. Dihydroxyacetone phosphate + NADH => Glycerol 3-phosphate + NAD; catalysed by Glycerol-3-phosphate dehydrogenase [NAD(+)], cytoplasmic (GPD1)
2. LysoPA(16:0/0:0) + Docosahexaenoyl-CoA => Coenzyme A + PA(16:0/22:6(4Z,7Z,10Z,13Z,16Z,19Z)); catalysed by 1-Acyl-sn-glycerol-3-phosphate acyltransferase (AGPAT1)
3. PA(16:0/22:6(4Z,7Z,10Z,13Z,16Z,19Z)) + Water => DG(16:0/22:6(4Z,7Z,10Z,13Z,16Z,19Z)/0:0) + Phosphate; catalysed by Phosphatidate phosphatase
4. DG(16:0/22:6(4Z,7Z,10Z,13Z,16Z,19Z)/0:0) + Eicosapentaenoyl-CoA => TG(16:0/22:6(4Z,7Z,10Z,13Z,16Z,19Z)/20:5(5Z,8Z,11Z,14Z,17Z)) + Coenzyme A; catalysed by Diacylglycerol O-acyltransferase

Proteins
Glycerol-3-phosphate dehydrogenase [NAD(+)], cytoplasmic (GPD1, Q5EA88)

Metabolites
Coenzyme A; DG(16:0/22:6(4Z,7Z,10Z,13Z,16Z,19Z)/0:0); Dihydroxyacetone phosphate; Docosahexaenoyl-CoA; Eicosapentaenoyl-CoA; Glycerol 3-phosphate; Hydrogen Ion; LysoPA(16:0/0:0); NAD; NADH; PA(16:0/22:6(4Z,7Z,10Z,13Z,16Z,19Z)); Phosphate; TG(16:0/22:6(4Z,7Z,10Z,13Z,16Z,19Z)/20:5(5Z,8Z,11Z,14Z,17Z)); Water

Description
A triglyceride (TG, triacylglycerol, TAG, or triacylglyceride) is an ester derived from glycerol and three fatty acids. Triglycerides are the main constituents of body fat in humans and other animals, as well as vegetable fat. They are also present in the blood to enable the bidirectional transference of adipose fat and blood glucose from the liver, and are a major component of human skin oils. (Wikipedia) De novo biosynthesis of triglycerides is also known as the phosphatidic acid pathway, and it is mainly associated with the liver and adipose tissue. All membrane-localized enzymes are coloured dark green in the image. First, dihydroxyacetone phosphate (or glycerone phosphate) from glycolysis is used by the cytosolic enzyme glycerol-3-phosphate dehydrogenase [NAD(+)] to synthesize sn-glycerol 3-phosphate. Second, the mitochondrial outer membrane enzyme glycerol-3-phosphate acyltransferase esterifies an acyl-group to the sn-1 position of sn-glycerol 3-phosphate to form 1-acyl-sn-glycerol 3-phosphate (lysophosphatidic acid or LPA). The next three steps are localized to the endoplasmic reticulum membrane. The enzyme 1-acyl-sn-glycerol-3-phosphate acyltransferase converts LPA into phosphatidic acid (1,2-diacyl-sn-glycerol 3-phosphate) by esterifying an acyl-group to the sn-2 position of the glycerol backbone. Next, magnesium-dependent phosphatidate phosphatase catalyzes the conversion of phosphatidic acid into diacylglycerol. Last, the enzyme diacylglycerol O-acyltransferase synthesizes triacylglycerol from diacylglycerol and a fatty acyl-CoA.

References
PMID 16305752, PMID 16276094, PMID 11860120, PMID 19393038, PMID 11827942, PMID 12077321

Pathway: De Novo Triacylglycerol Biosynthesis TG(16:0/22:6(4Z,7Z,10Z,13Z,16Z,19Z)/20:5(5Z,8Z,11Z,14Z,17Z)) (SMP0152158)